ecModel (SysBioChalmers/EnzymeConstrained_humanModels): Prostaglandin biosynthesis
Organism: Homo sapiens
189 reactions and 26 genes.

reaction | equation | compartment | EC | gene rule | PMID
(No1) | prostaglandin H2 [endoplasmic reticulum] + 0.00011338 prot_Q16647 [extracellular] → prostaglandin I2 [endoplasmic reticulum] | several | - | PTGIS | -
(No1) | prostaglandin H2 [endoplasmic reticulum] + 1.025e-05 prot_P24557 [extracellular] → thromboxane A2 [endoplasmic reticulum] | several | - | TBXAS1 | -
(arm) | NADP+ + prostaglandin F2alpha → pmet_HMR_1327 | cytosol | - | DHRS4 or CBR1 or CBR3 | -
(No1) | 1.1431e-06 prot_Q9BTZ2 [extracellular] + pmet_HMR_1327 [cytosol] → H+ [cytosol] + NADPH [cytosol] + prostaglandin E2 [cytosol] | several | - | DHRS4 | -
(reversible) (arm) | prostaglandin E2 → pmet_HMR_1321_REV | cytosol | - | RPP14 or SCARF2 | -
(reversible) (No1) | 0.00021368 prot_O95059 [extracellular] + pmet_HMR_1321_REV [cytosol] → H2O [cytosol] + prostaglandin A2 [cytosol] | several | - | RPP14 | -
(arm) | H2O + prostaglandin A2 → pmet_HMR_1321 | cytosol | - | RPP14 or SCARF2 | -
(No1) | pmet_HMR_1321 [cytosol] + 0.00021368 prot_O95059 [extracellular] → prostaglandin E2 [cytosol] | several | - | RPP14 | -
(No2) | pmet_HMR_1321 [cytosol] + 0.00021368 prot_Q96GP6 [extracellular] → prostaglandin E2 [cytosol] | several | - | SCARF2 | -
(arm) | GSH + prostaglandin A2 → pmet_HMR_1370 | cytosol | - | GSTO2 or GSTP1 or MGST2 or GSTT2 or GSTZ1 or GSTT2B or GSTM1 or GSTM3 or MGST3 or PTGES or GSTO1 or GSTM4 or GSTA4 or GSTK1 or GSTM2 | -
(No1) | 2.0276e-07 prot_Q9H4Y5 [extracellular] + pmet_HMR_1370 [cytosol] → S-(PGA2)-glutathione [cytosol] | several | - | GSTO2 | -
(reversible) (arm) | S-(PGA2)-glutathione → pmet_HMR_1370_REV | cytosol | - | GSTO2 or GSTP1 or MGST2 or GSTT2 or GSTZ1 or GSTT2B or GSTM1 or GSTM3 or MGST3 or PTGES or GSTO1 or GSTM4 or GSTA4 or GSTK1 or GSTM2 | -
(reversible) (No1) | 2.8935e-08 prot_Q9H4Y5 [extracellular] + pmet_HMR_1370_REV [cytosol] → GSH [cytosol] + prostaglandin A2 [cytosol] | several | - | GSTO2 | -
(arm) | GSH + prostaglandin J2 → pmet_HMR_1367 | cytosol | - | GSTO2 or GSTP1 or MGST2 or GSTT2 or GSTZ1 or GSTT2B or GSTM1 or GSTM3 or MGST3 or PTGES or GSTO1 or GSTM4 or GSTA4 or GSTK1 or GSTM2 | -
(No1) | 2.0276e-07 prot_Q9H4Y5 [extracellular] + pmet_HMR_1367 [cytosol] → S-(PGJ2)-glutathione [cytosol] | several | - | GSTO2 | -
(reversible) (arm) | S-(PGJ2)-glutathione → pmet_HMR_1367_REV | cytosol | - | GSTO2 or GSTP1 or MGST2 or GSTT2 or GSTZ1 or GSTT2B or GSTM1 or GSTM3 or MGST3 or PTGES or GSTO1 or GSTM4 or GSTA4 or GSTK1 or GSTM2 | -
(reversible) (No1) | 2.8935e-08 prot_Q9H4Y5 [extracellular] + pmet_HMR_1367_REV [cytosol] → GSH [cytosol] + prostaglandin J2 [cytosol] | several | - | GSTO2 | -
(arm) | delta-12-prostaglandin J2 + GSH → pmet_HMR_1379 | cytosol | - | GSTO2 or GSTP1 or MGST2 or GSTT2 or GSTZ1 or GSTT2B or GSTM1 or GSTM3 or MGST3 or PTGES or GSTO1 or GSTM4 or GSTA4 or GSTK1 or GSTM2 | -
(No1) | 2.0276e-07 prot_Q9H4Y5 [extracellular] + pmet_HMR_1379 [cytosol] → S-(9-deoxy-delta9,12-PGD2)-glutathione [cytosol] | several | - | GSTO2 | -
(reversible) (arm) | S-(9-deoxy-delta9,12-PGD2)-glutathione → pmet_HMR_1379_REV | cytosol | - | GSTO2 or GSTP1 or MGST2 or GSTT2 or GSTZ1 or GSTT2B or GSTM1 or GSTM3 or MGST3 or PTGES or GSTO1 or GSTM4 or GSTA4 or GSTK1 or GSTM2 | -
(reversible) (No1) | 2.8935e-08 prot_Q9H4Y5 [extracellular] + pmet_HMR_1379_REV [cytosol] → delta-12-prostaglandin J2 [cytosol] + GSH [cytosol] | several | - | GSTO2 | -
(arm) | 9-deoxy-delta12-PGD2 + GSH → pmet_HMR_1384 | cytosol | - | GSTO2 or GSTP1 or MGST2 or GSTT2 or GSTZ1 or GSTT2B or GSTM1 or GSTM3 or MGST3 or PTGES or GSTO1 or GSTM4 or GSTA4 or GSTK1 or GSTM2 | -
(No1) | 2.0276e-07 prot_Q9H4Y5 [extracellular] + pmet_HMR_1384 [cytosol] → S-(9-deoxy-delta12-PGD2)-glutathione [cytosol] | several | - | GSTO2 | -
(reversible) (arm) | S-(9-deoxy-delta12-PGD2)-glutathione → pmet_HMR_1384_REV | cytosol | - | GSTO2 or GSTP1 or MGST2 or GSTT2 or GSTZ1 or GSTT2B or GSTM1 or GSTM3 or MGST3 or PTGES or GSTO1 or GSTM4 or GSTA4 or GSTK1 or GSTM2 | -
(reversible) (No1) | 2.8935e-08 prot_Q9H4Y5 [extracellular] + pmet_HMR_1384_REV [cytosol] → 9-deoxy-delta12-PGD2 [cytosol] + GSH [cytosol] | several | - | GSTO2 | -
(arm) | GSH + prostaglandin A1 → pmet_HMR_1398 | cytosol | - | GSTO2 or GSTP1 or MGST2 or GSTT2 or GSTZ1 or GSTT2B or GSTM1 or GSTM3 or MGST3 or PTGES or GSTO1 or GSTM4 or GSTA4 or GSTK1 or GSTM2 | -
(No1) | 2.0276e-07 prot_Q9H4Y5 [extracellular] + pmet_HMR_1398 [cytosol] → S-(PGA1)-glutathione [cytosol] | several | - | GSTO2 | -
(reversible) (arm) | S-(PGA1)-glutathione → pmet_HMR_1398_REV | cytosol | - | GSTO2 or GSTP1 or MGST2 or GSTT2 or GSTZ1 or GSTT2B or GSTM1 or GSTM3 or MGST3 or PTGES or GSTO1 or GSTM4 or GSTA4 or GSTK1 or GSTM2 | -
(reversible) (No1) | 2.8935e-08 prot_Q9H4Y5 [extracellular] + pmet_HMR_1398_REV [cytosol] → GSH [cytosol] + prostaglandin A1 [cytosol] | several | - | GSTO2 | -
(arm) | H2O + prostaglandin A1 → pmet_HMR_1395 | cytosol | - | RPP14 or SCARF2 | -
(No1) | 0.00021368 prot_O95059 [extracellular] + pmet_HMR_1395 [cytosol] → prostaglandin E1 [cytosol] | several | - | RPP14 | -
(arm) | prostaglandin E1 → pmet_HMR_1394 | cytosol | - | PTGES3 or PTGES2 or PTGES | -
(No1) | 3.7037e-06 prot_Q15185 [extracellular] + pmet_HMR_1394 [cytosol] → prostaglandin H1 [cytosol] | several | - | PTGES3 | -
(reversible) (arm) | prostaglandin H1 → pmet_HMR_1394_REV | cytosol | - | PTGES3 or PTGES2 or PTGES | -
(reversible) (No1) | 3.7037e-06 prot_Q15185 [extracellular] + pmet_HMR_1394_REV [cytosol] → prostaglandin E1 [cytosol] | several | - | PTGES3 | -
(reversible) (arm) | prostaglandin E1 → pmet_HMR_1395_REV | cytosol | - | RPP14 or SCARF2 | -
(reversible) (No1) | 0.00021368 prot_O95059 [extracellular] + pmet_HMR_1395_REV [cytosol] → H2O [cytosol] + prostaglandin A1 [cytosol] | several | - | RPP14 | -
(reversible) (No2) | 0.00021368 prot_Q96GP6 [extracellular] + pmet_HMR_1395_REV [cytosol] → H2O [cytosol] + prostaglandin A1 [cytosol] | several | - | SCARF2 | -
(reversible) (No2) | 3.7037e-06 prot_Q9H7Z7 [extracellular] + pmet_HMR_1394_REV [cytosol] → prostaglandin E1 [cytosol] | several | - | PTGES2 | -
(reversible) (No3) | 3.7037e-06 prot_O14684 [extracellular] + pmet_HMR_1394_REV [cytosol] → prostaglandin E1 [cytosol] | several | - | PTGES | -
(No2) | 3.7037e-06 prot_Q9H7Z7 [extracellular] + pmet_HMR_1394 [cytosol] → prostaglandin H1 [cytosol] | several | - | PTGES2 | -
(No3) | 3.7037e-06 prot_O14684 [extracellular] + pmet_HMR_1394 [cytosol] → prostaglandin H1 [cytosol] | several | - | PTGES | -
(No2) | 0.00021368 prot_Q96GP6 [extracellular] + pmet_HMR_1395 [cytosol] → prostaglandin E1 [cytosol] | several | - | SCARF2 | -
(reversible) (No2) | 2.8935e-08 prot_P09211 [extracellular] + pmet_HMR_1398_REV [cytosol] → GSH [cytosol] + prostaglandin A1 [cytosol] | several | - | GSTP1 | -
(reversible) (No3) | 2.8935e-08 prot_Q99735 [extracellular] + pmet_HMR_1398_REV [cytosol] → GSH [cytosol] + prostaglandin A1 [cytosol] | several | - | MGST2 | -
(reversible) (No4) | 2.8935e-08 prot_O43708 [extracellular] + pmet_HMR_1398_REV [cytosol] → GSH [cytosol] + prostaglandin A1 [cytosol] | several | - | GSTZ1 | -
(reversible) (No5) | 2.8935e-08 prot_P0CG30 [extracellular] + pmet_HMR_1398_REV [cytosol] → GSH [cytosol] + prostaglandin A1 [cytosol] | several | - | GSTT2B | -
(reversible) (No6) | 2.8935e-08 prot_P09488 [extracellular] + pmet_HMR_1398_REV [cytosol] → GSH [cytosol] + prostaglandin A1 [cytosol] | several | - | GSTM1 | -
(reversible) (No7) | 2.8935e-08 prot_P21266 [extracellular] + pmet_HMR_1398_REV [cytosol] → GSH [cytosol] + prostaglandin A1 [cytosol] | several | - | GSTM3 | -
(reversible) (No8) | 2.8935e-08 prot_O14880 [extracellular] + pmet_HMR_1398_REV [cytosol] → GSH [cytosol] + prostaglandin A1 [cytosol] | several | - | MGST3 | -
(reversible) (No9) | 3.7037e-06 prot_O14684 [extracellular] + pmet_HMR_1398_REV [cytosol] → GSH [cytosol] + prostaglandin A1 [cytosol] | several | - | PTGES | -
(reversible) (No10) | 2.8935e-08 prot_P78417 [extracellular] + pmet_HMR_1398_REV [cytosol] → GSH [cytosol] + prostaglandin A1 [cytosol] | several | - | GSTO1 | -
(reversible) (No11) | 2.8935e-08 prot_Q03013 [extracellular] + pmet_HMR_1398_REV [cytosol] → GSH [cytosol] + prostaglandin A1 [cytosol] | several | - | GSTM4 | -
(reversible) (No12) | 2.8935e-08 prot_O15217 [extracellular] + pmet_HMR_1398_REV [cytosol] → GSH [cytosol] + prostaglandin A1 [cytosol] | several | - | GSTA4 | -
(reversible) (No13) | 2.8935e-08 prot_Q9Y2Q3 [extracellular] + pmet_HMR_1398_REV [cytosol] → GSH [cytosol] + prostaglandin A1 [cytosol] | several | - | GSTK1 | -
(reversible) (No14) | 2.8935e-08 prot_P28161 [extracellular] + pmet_HMR_1398_REV [cytosol] → GSH [cytosol] + prostaglandin A1 [cytosol] | several | - | GSTM2 | -
(No2) | 2.0276e-07 prot_P09211 [extracellular] + pmet_HMR_1398 [cytosol] → S-(PGA1)-glutathione [cytosol] | several | - | GSTP1 | -
(No3) | 2.0276e-07 prot_Q99735 [extracellular] + pmet_HMR_1398 [cytosol] → S-(PGA1)-glutathione [cytosol] | several | - | MGST2 | -
(No4) | 2.0276e-07 prot_O43708 [extracellular] + pmet_HMR_1398 [cytosol] → S-(PGA1)-glutathione [cytosol] | several | - | GSTZ1 | -
(No5) | 2.0276e-07 prot_P0CG30 [extracellular] + pmet_HMR_1398 [cytosol] → S-(PGA1)-glutathione [cytosol] | several | - | GSTT2B | -
(No6) | 2.0276e-07 prot_P09488 [extracellular] + pmet_HMR_1398 [cytosol] → S-(PGA1)-glutathione [cytosol] | several | - | GSTM1 | -
(No7) | 2.0276e-07 prot_P21266 [extracellular] + pmet_HMR_1398 [cytosol] → S-(PGA1)-glutathione [cytosol] | several | - | GSTM3 | -
(No8) | 2.0276e-07 prot_O14880 [extracellular] + pmet_HMR_1398 [cytosol] → S-(PGA1)-glutathione [cytosol] | several | - | MGST3 | -
(No9) | 3.7037e-06 prot_O14684 [extracellular] + pmet_HMR_1398 [cytosol] → S-(PGA1)-glutathione [cytosol] | several | - | PTGES | -
(No10) | 2.0276e-07 prot_P78417 [extracellular] + pmet_HMR_1398 [cytosol] → S-(PGA1)-glutathione [cytosol] | several | - | GSTO1 | -
(No11) | 2.0276e-07 prot_Q03013 [extracellular] + pmet_HMR_1398 [cytosol] → S-(PGA1)-glutathione [cytosol] | several | - | GSTM4 | -
(No12) | 2.0276e-07 prot_O15217 [extracellular] + pmet_HMR_1398 [cytosol] → S-(PGA1)-glutathione [cytosol] | several | - | GSTA4 | -
(No13) | 2.0276e-07 prot_Q9Y2Q3 [extracellular] + pmet_HMR_1398 [cytosol] → S-(PGA1)-glutathione [cytosol] | several | - | GSTK1 | -
(No14) | 2.0276e-07 prot_P28161 [extracellular] + pmet_HMR_1398 [cytosol] → S-(PGA1)-glutathione [cytosol] | several | - | GSTM2 | -
(reversible) (No2) | 2.8935e-08 prot_P09211 [extracellular] + pmet_HMR_1384_REV [cytosol] → 9-deoxy-delta12-PGD2 [cytosol] + GSH [cytosol] | several | - | GSTP1 | -
(reversible) (No3) | 2.8935e-08 prot_Q99735 [extracellular] + pmet_HMR_1384_REV [cytosol] → 9-deoxy-delta12-PGD2 [cytosol] + GSH [cytosol] | several | - | MGST2 | -
(reversible) (No4) | 2.8935e-08 prot_O43708 [extracellular] + pmet_HMR_1384_REV [cytosol] → 9-deoxy-delta12-PGD2 [cytosol] + GSH [cytosol] | several | - | GSTZ1 | -
(reversible) (No5) | 2.8935e-08 prot_P0CG30 [extracellular] + pmet_HMR_1384_REV [cytosol] → 9-deoxy-delta12-PGD2 [cytosol] + GSH [cytosol] | several | - | GSTT2B | -
(reversible) (No6) | 2.8935e-08 prot_P09488 [extracellular] + pmet_HMR_1384_REV [cytosol] → 9-deoxy-delta12-PGD2 [cytosol] + GSH [cytosol] | several | - | GSTM1 | -
(reversible) (No7) | 2.8935e-08 prot_P21266 [extracellular] + pmet_HMR_1384_REV [cytosol] → 9-deoxy-delta12-PGD2 [cytosol] + GSH [cytosol] | several | - | GSTM3 | -
(reversible) (No8) | 2.8935e-08 prot_O14880 [extracellular] + pmet_HMR_1384_REV [cytosol] → 9-deoxy-delta12-PGD2 [cytosol] + GSH [cytosol] | several | - | MGST3 | -
(reversible) (No9) | 3.7037e-06 prot_O14684 [extracellular] + pmet_HMR_1384_REV [cytosol] → 9-deoxy-delta12-PGD2 [cytosol] + GSH [cytosol] | several | - | PTGES | -
(reversible) (No10) | 2.8935e-08 prot_P78417 [extracellular] + pmet_HMR_1384_REV [cytosol] → 9-deoxy-delta12-PGD2 [cytosol] + GSH [cytosol] | several | - | GSTO1 | -
(reversible) (No11) | 2.8935e-08 prot_Q03013 [extracellular] + pmet_HMR_1384_REV [cytosol] → 9-deoxy-delta12-PGD2 [cytosol] + GSH [cytosol] | several | - | GSTM4 | -
(reversible) (No12) | 2.8935e-08 prot_O15217 [extracellular] + pmet_HMR_1384_REV [cytosol] → 9-deoxy-delta12-PGD2 [cytosol] + GSH [cytosol] | several | - | GSTA4 | -
(reversible) (No13) | 2.8935e-08 prot_Q9Y2Q3 [extracellular] + pmet_HMR_1384_REV [cytosol] → 9-deoxy-delta12-PGD2 [cytosol] + GSH [cytosol] | several | - | GSTK1 | -
(reversible) (No14) | 2.8935e-08 prot_P28161 [extracellular] + pmet_HMR_1384_REV [cytosol] → 9-deoxy-delta12-PGD2 [cytosol] + GSH [cytosol] | several | - | GSTM2 | -
(No2) | 2.0276e-07 prot_P09211 [extracellular] + pmet_HMR_1384 [cytosol] → S-(9-deoxy-delta12-PGD2)-glutathione [cytosol] | several | - | GSTP1 | -
(No3) | 2.0276e-07 prot_Q99735 [extracellular] + pmet_HMR_1384 [cytosol] → S-(9-deoxy-delta12-PGD2)-glutathione [cytosol] | several | - | MGST2 | -
(No4) | 2.0276e-07 prot_O43708 [extracellular] + pmet_HMR_1384 [cytosol] → S-(9-deoxy-delta12-PGD2)-glutathione [cytosol] | several | - | GSTZ1 | -
(No5) | 2.0276e-07 prot_P0CG30 [extracellular] + pmet_HMR_1384 [cytosol] → S-(9-deoxy-delta12-PGD2)-glutathione [cytosol] | several | - | GSTT2B | -
(No6) | 2.0276e-07 prot_P09488 [extracellular] + pmet_HMR_1384 [cytosol] → S-(9-deoxy-delta12-PGD2)-glutathione [cytosol] | several | - | GSTM1 | -
(No7) | 2.0276e-07 prot_P21266 [extracellular] + pmet_HMR_1384 [cytosol] → S-(9-deoxy-delta12-PGD2)-glutathione [cytosol] | several | - | GSTM3 | -
(No8) | 2.0276e-07 prot_O14880 [extracellular] + pmet_HMR_1384 [cytosol] → S-(9-deoxy-delta12-PGD2)-glutathione [cytosol] | several | - | MGST3 | -
(No9) | 3.7037e-06 prot_O14684 [extracellular] + pmet_HMR_1384 [cytosol] → S-(9-deoxy-delta12-PGD2)-glutathione [cytosol] | several | - | PTGES | -
(No10) | 2.0276e-07 prot_P78417 [extracellular] + pmet_HMR_1384 [cytosol] → S-(9-deoxy-delta12-PGD2)-glutathione [cytosol] | several | - | GSTO1 | -
(No11) | 2.0276e-07 prot_Q03013 [extracellular] + pmet_HMR_1384 [cytosol] → S-(9-deoxy-delta12-PGD2)-glutathione [cytosol] | several | - | GSTM4 | -
(No12) | 2.0276e-07 prot_O15217 [extracellular] + pmet_HMR_1384 [cytosol] → S-(9-deoxy-delta12-PGD2)-glutathione [cytosol] | several | - | GSTA4 | -
(No13) | 2.0276e-07 prot_Q9Y2Q3 [extracellular] + pmet_HMR_1384 [cytosol] → S-(9-deoxy-delta12-PGD2)-glutathione [cytosol] | several | - | GSTK1 | -
(No14) | 2.0276e-07 prot_P28161 [extracellular] + pmet_HMR_1384 [cytosol] → S-(9-deoxy-delta12-PGD2)-glutathione [cytosol] | several | - | GSTM2 | -
(reversible) (No2) | 2.8935e-08 prot_P09211 [extracellular] + pmet_HMR_1379_REV [cytosol] → delta-12-prostaglandin J2 [cytosol] + GSH [cytosol] | several | - | GSTP1 | -
(reversible) (No3) | 2.8935e-08 prot_Q99735 [extracellular] + pmet_HMR_1379_REV [cytosol] → delta-12-prostaglandin J2 [cytosol] + GSH [cytosol] | several | - | MGST2 | -
(reversible) (No4) | 2.8935e-08 prot_O43708 [extracellular] + pmet_HMR_1379_REV [cytosol] → delta-12-prostaglandin J2 [cytosol] + GSH [cytosol] | several | - | GSTZ1 | -
(reversible) (No5) | 2.8935e-08 prot_P0CG30 [extracellular] + pmet_HMR_1379_REV [cytosol] → delta-12-prostaglandin J2 [cytosol] + GSH [cytosol] | several | - | GSTT2B | -
(reversible) (No6) | 2.8935e-08 prot_P09488 [extracellular] + pmet_HMR_1379_REV [cytosol] → delta-12-prostaglandin J2 [cytosol] + GSH [cytosol] | several | - | GSTM1 | -
(reversible) (No7) | 2.8935e-08 prot_P21266 [extracellular] + pmet_HMR_1379_REV [cytosol] → delta-12-prostaglandin J2 [cytosol] + GSH [cytosol] | several | - | GSTM3 | -
(reversible) (No8) | 2.8935e-08 prot_O14880 [extracellular] + pmet_HMR_1379_REV [cytosol] → delta-12-prostaglandin J2 [cytosol] + GSH [cytosol] | several | - | MGST3 | -
(reversible) (No9) | 3.7037e-06 prot_O14684 [extracellular] + pmet_HMR_1379_REV [cytosol] → delta-12-prostaglandin J2 [cytosol] + GSH [cytosol] | several | - | PTGES | -
(reversible) (No10) | 2.8935e-08 prot_P78417 [extracellular] + pmet_HMR_1379_REV [cytosol] → delta-12-prostaglandin J2 [cytosol] + GSH [cytosol] | several | - | GSTO1 | -
(reversible) (No11) | 2.8935e-08 prot_Q03013 [extracellular] + pmet_HMR_1379_REV [cytosol] → delta-12-prostaglandin J2 [cytosol] + GSH [cytosol] | several | - | GSTM4 | -
(reversible) (No12) | 2.8935e-08 prot_O15217 [extracellular] + pmet_HMR_1379_REV [cytosol] → delta-12-prostaglandin J2 [cytosol] + GSH [cytosol] | several | - | GSTA4 | -
(reversible) (No13) | 2.8935e-08 prot_Q9Y2Q3 [extracellular] + pmet_HMR_1379_REV [cytosol] → delta-12-prostaglandin J2 [cytosol] + GSH [cytosol] | several | - | GSTK1 | -
(reversible) (No14) | 2.8935e-08 prot_P28161 [extracellular] + pmet_HMR_1379_REV [cytosol] → delta-12-prostaglandin J2 [cytosol] + GSH [cytosol] | several | - | GSTM2 | -
(No2) | 2.0276e-07 prot_P09211 [extracellular] + pmet_HMR_1379 [cytosol] → S-(9-deoxy-delta9,12-PGD2)-glutathione [cytosol] | several | - | GSTP1 | -
(No3) | 2.0276e-07 prot_Q99735 [extracellular] + pmet_HMR_1379 [cytosol] → S-(9-deoxy-delta9,12-PGD2)-glutathione [cytosol] | several | - | MGST2 | -
(No4) | 2.0276e-07 prot_O43708 [extracellular] + pmet_HMR_1379 [cytosol] → S-(9-deoxy-delta9,12-PGD2)-glutathione [cytosol] | several | - | GSTZ1 | -
(No5) | 2.0276e-07 prot_P0CG30 [extracellular] + pmet_HMR_1379 [cytosol] → S-(9-deoxy-delta9,12-PGD2)-glutathione [cytosol] | several | - | GSTT2B | -
(No6) | 2.0276e-07 prot_P09488 [extracellular] + pmet_HMR_1379 [cytosol] → S-(9-deoxy-delta9,12-PGD2)-glutathione [cytosol] | several | - | GSTM1 | -
(No7) | 2.0276e-07 prot_P21266 [extracellular] + pmet_HMR_1379 [cytosol] → S-(9-deoxy-delta9,12-PGD2)-glutathione [cytosol] | several | - | GSTM3 | -
(No8) | 2.0276e-07 prot_O14880 [extracellular] + pmet_HMR_1379 [cytosol] → S-(9-deoxy-delta9,12-PGD2)-glutathione [cytosol] | several | - | MGST3 | -
(No9) | 3.7037e-06 prot_O14684 [extracellular] + pmet_HMR_1379 [cytosol] → S-(9-deoxy-delta9,12-PGD2)-glutathione [cytosol] | several | - | PTGES | -
(No10) | 2.0276e-07 prot_P78417 [extracellular] + pmet_HMR_1379 [cytosol] → S-(9-deoxy-delta9,12-PGD2)-glutathione [cytosol] | several | - | GSTO1 | -
(No11) | 2.0276e-07 prot_Q03013 [extracellular] + pmet_HMR_1379 [cytosol] → S-(9-deoxy-delta9,12-PGD2)-glutathione [cytosol] | several | - | GSTM4 | -
(No12) | 2.0276e-07 prot_O15217 [extracellular] + pmet_HMR_1379 [cytosol] → S-(9-deoxy-delta9,12-PGD2)-glutathione [cytosol] | several | - | GSTA4 | -
(No13) | 2.0276e-07 prot_Q9Y2Q3 [extracellular] + pmet_HMR_1379 [cytosol] → S-(9-deoxy-delta9,12-PGD2)-glutathione [cytosol] | several | - | GSTK1 | -
(No14) | 2.0276e-07 prot_P28161 [extracellular] + pmet_HMR_1379 [cytosol] → S-(9-deoxy-delta9,12-PGD2)-glutathione [cytosol] | several | - | GSTM2 | -
HMR 1332 | H2O + prostaglandin J2 → prostaglandin D2 | cytosol | - | - | -
(reversible) | prostaglandin D2 → H2O + prostaglandin J2 | cytosol | - | - | -
(reversible) | prostaglandin J2 → 15-deoxy-prostaglandin J2 + H2O | cytosol | - | - | -
HMR_1375 | 15-deoxy-prostaglandin J2 + H2O → prostaglandin J2 | cytosol | - | - | -
(reversible) (No2) | 2.8935e-08 prot_P09211 [extracellular] + pmet_HMR_1367_REV [cytosol] → GSH [cytosol] + prostaglandin J2 [cytosol] | several | - | GSTP1 | -
(reversible) (No3) | 2.8935e-08 prot_Q99735 [extracellular] + pmet_HMR_1367_REV [cytosol] → GSH [cytosol] + prostaglandin J2 [cytosol] | several | - | MGST2 | -
(reversible) (No4) | 2.8935e-08 prot_O43708 [extracellular] + pmet_HMR_1367_REV [cytosol] → GSH [cytosol] + prostaglandin J2 [cytosol] | several | - | GSTZ1 | -
(reversible) (No5) | 2.8935e-08 prot_P0CG30 [extracellular] + pmet_HMR_1367_REV [cytosol] → GSH [cytosol] + prostaglandin J2 [cytosol] | several | - | GSTT2B | -
(reversible) (No6) | 2.8935e-08 prot_P09488 [extracellular] + pmet_HMR_1367_REV [cytosol] → GSH [cytosol] + prostaglandin J2 [cytosol] | several | - | GSTM1 | -
(reversible) (No7) | 2.8935e-08 prot_P21266 [extracellular] + pmet_HMR_1367_REV [cytosol] → GSH [cytosol] + prostaglandin J2 [cytosol] | several | - | GSTM3 | -
(reversible) (No8) | 2.8935e-08 prot_O14880 [extracellular] + pmet_HMR_1367_REV [cytosol] → GSH [cytosol] + prostaglandin J2 [cytosol] | several | - | MGST3 | -
(reversible) (No9) | 3.7037e-06 prot_O14684 [extracellular] + pmet_HMR_1367_REV [cytosol] → GSH [cytosol] + prostaglandin J2 [cytosol] | several | - | PTGES | -
(reversible) (No10) | 2.8935e-08 prot_P78417 [extracellular] + pmet_HMR_1367_REV [cytosol] → GSH [cytosol] + prostaglandin J2 [cytosol] | several | - | GSTO1 | -
(reversible) (No11) | 2.8935e-08 prot_Q03013 [extracellular] + pmet_HMR_1367_REV [cytosol] → GSH [cytosol] + prostaglandin J2 [cytosol] | several | - | GSTM4 | -
(reversible) (No12) | 2.8935e-08 prot_O15217 [extracellular] + pmet_HMR_1367_REV [cytosol] → GSH [cytosol] + prostaglandin J2 [cytosol] | several | - | GSTA4 | -
(reversible) (No13) | 2.8935e-08 prot_Q9Y2Q3 [extracellular] + pmet_HMR_1367_REV [cytosol] → GSH [cytosol] + prostaglandin J2 [cytosol] | several | - | GSTK1 | -
(reversible) (No14) | 2.8935e-08 prot_P28161 [extracellular] + pmet_HMR_1367_REV [cytosol] → GSH [cytosol] + prostaglandin J2 [cytosol] | several | - | GSTM2 | -
(No2) | 2.0276e-07 prot_P09211 [extracellular] + pmet_HMR_1367 [cytosol] → S-(PGJ2)-glutathione [cytosol] | several | - | GSTP1 | -
(No3) | 2.0276e-07 prot_Q99735 [extracellular] + pmet_HMR_1367 [cytosol] → S-(PGJ2)-glutathione [cytosol] | several | - | MGST2 | -
(No4) | 2.0276e-07 prot_O43708 [extracellular] + pmet_HMR_1367 [cytosol] → S-(PGJ2)-glutathione [cytosol] | several | - | GSTZ1 | -
(No5) | 2.0276e-07 prot_P0CG30 [extracellular] + pmet_HMR_1367 [cytosol] → S-(PGJ2)-glutathione [cytosol] | several | - | GSTT2B | -
(No6) | 2.0276e-07 prot_P09488 [extracellular] + pmet_HMR_1367 [cytosol] → S-(PGJ2)-glutathione [cytosol] | several | - | GSTM1 | -
(No7) | 2.0276e-07 prot_P21266 [extracellular] + pmet_HMR_1367 [cytosol] → S-(PGJ2)-glutathione [cytosol] | several | - | GSTM3 | -
(No8) | 2.0276e-07 prot_O14880 [extracellular] + pmet_HMR_1367 [cytosol] → S-(PGJ2)-glutathione [cytosol] | several | - | MGST3 | -
(No9) | 3.7037e-06 prot_O14684 [extracellular] + pmet_HMR_1367 [cytosol] → S-(PGJ2)-glutathione [cytosol] | several | - | PTGES | -
(No10) | 2.0276e-07 prot_P78417 [extracellular] + pmet_HMR_1367 [cytosol] → S-(PGJ2)-glutathione [cytosol] | several | - | GSTO1 | -
(No11) | 2.0276e-07 prot_Q03013 [extracellular] + pmet_HMR_1367 [cytosol] → S-(PGJ2)-glutathione [cytosol] | several | - | GSTM4 | -
(No12) | 2.0276e-07 prot_O15217 [extracellular] + pmet_HMR_1367 [cytosol] → S-(PGJ2)-glutathione [cytosol] | several | - | GSTA4 | -
(No13) | 2.0276e-07 prot_Q9Y2Q3 [extracellular] + pmet_HMR_1367 [cytosol] → S-(PGJ2)-glutathione [cytosol] | several | - | GSTK1 | -
(No14) | 2.0276e-07 prot_P28161 [extracellular] + pmet_HMR_1367 [cytosol] → S-(PGJ2)-glutathione [cytosol] | several | - | GSTM2 | -
(reversible) (No2) | 2.8935e-08 prot_P09211 [extracellular] + pmet_HMR_1370_REV [cytosol] → GSH [cytosol] + prostaglandin A2 [cytosol] | several | - | GSTP1 | -
(reversible) (No3) | 2.8935e-08 prot_Q99735 [extracellular] + pmet_HMR_1370_REV [cytosol] → GSH [cytosol] + prostaglandin A2 [cytosol] | several | - | MGST2 | -
(reversible) (No4) | 2.8935e-08 prot_O43708 [extracellular] + pmet_HMR_1370_REV [cytosol] → GSH [cytosol] + prostaglandin A2 [cytosol] | several | - | GSTZ1 | -
(reversible) (No5) | 2.8935e-08 prot_P0CG30 [extracellular] + pmet_HMR_1370_REV [cytosol] → GSH [cytosol] + prostaglandin A2 [cytosol] | several | - | GSTT2B | -
(reversible) (No6) | 2.8935e-08 prot_P09488 [extracellular] + pmet_HMR_1370_REV [cytosol] → GSH [cytosol] + prostaglandin A2 [cytosol] | several | - | GSTM1 | -
(reversible) (No7) | 2.8935e-08 prot_P21266 [extracellular] + pmet_HMR_1370_REV [cytosol] → GSH [cytosol] + prostaglandin A2 [cytosol] | several | - | GSTM3 | -
(reversible) (No8) | 2.8935e-08 prot_O14880 [extracellular] + pmet_HMR_1370_REV [cytosol] → GSH [cytosol] + prostaglandin A2 [cytosol] | several | - | MGST3 | -
(reversible) (No9) | 3.7037e-06 prot_O14684 [extracellular] + pmet_HMR_1370_REV [cytosol] → GSH [cytosol] + prostaglandin A2 [cytosol] | several | - | PTGES | -
(reversible) (No10) | 2.8935e-08 prot_P78417 [extracellular] + pmet_HMR_1370_REV [cytosol] → GSH [cytosol] + prostaglandin A2 [cytosol] | several | - | GSTO1 | -
(reversible) (No11) | 2.8935e-08 prot_Q03013 [extracellular] + pmet_HMR_1370_REV [cytosol] → GSH [cytosol] + prostaglandin A2 [cytosol] | several | - | GSTM4 | -
(reversible) (No12) | 2.8935e-08 prot_O15217 [extracellular] + pmet_HMR_1370_REV [cytosol] → GSH [cytosol] + prostaglandin A2 [cytosol] | several | - | GSTA4 | -
(reversible) (No13) | 2.8935e-08 prot_Q9Y2Q3 [extracellular] + pmet_HMR_1370_REV [cytosol] → GSH [cytosol] + prostaglandin A2 [cytosol] | several | - | GSTK1 | -
(reversible) (No14) | 2.8935e-08 prot_P28161 [extracellular] + pmet_HMR_1370_REV [cytosol] → GSH [cytosol] + prostaglandin A2 [cytosol] | several | - | GSTM2 | -
(No2) | 2.0276e-07 prot_P09211 [extracellular] + pmet_HMR_1370 [cytosol] → S-(PGA2)-glutathione [cytosol] | several | - | GSTP1 | -
(No3) | 2.0276e-07 prot_Q99735 [extracellular] + pmet_HMR_1370 [cytosol] → S-(PGA2)-glutathione [cytosol] | several | - | MGST2 | -
(No4) | 2.0276e-07 prot_O43708 [extracellular] + pmet_HMR_1370 [cytosol] → S-(PGA2)-glutathione [cytosol] | several | - | GSTZ1 | -
(No5) | 2.0276e-07 prot_P0CG30 [extracellular] + pmet_HMR_1370 [cytosol] → S-(PGA2)-glutathione [cytosol] | several | - | GSTT2B | -
(No6) | 2.0276e-07 prot_P09488 [extracellular] + pmet_HMR_1370 [cytosol] → S-(PGA2)-glutathione [cytosol] | several | - | GSTM1 | -
(No7) | 2.0276e-07 prot_P21266 [extracellular] + pmet_HMR_1370 [cytosol] → S-(PGA2)-glutathione [cytosol] | several | - | GSTM3 | -
(No8) | 2.0276e-07 prot_O14880 [extracellular] + pmet_HMR_1370 [cytosol] → S-(PGA2)-glutathione [cytosol] | several | - | MGST3 | -
(No9) | 3.7037e-06 prot_O14684 [extracellular] + pmet_HMR_1370 [cytosol] → S-(PGA2)-glutathione [cytosol] | several | - | PTGES | -
(No10) | 2.0276e-07 prot_P78417 [extracellular] + pmet_HMR_1370 [cytosol] → S-(PGA2)-glutathione [cytosol] | several | - | GSTO1 | -
(No11) | 2.0276e-07 prot_Q03013 [extracellular] + pmet_HMR_1370 [cytosol] → S-(PGA2)-glutathione [cytosol] | several | - | GSTM4 | -
(No12) | 2.0276e-07 prot_O15217 [extracellular] + pmet_HMR_1370 [cytosol] → S-(PGA2)-glutathione [cytosol] | several | - | GSTA4 | -
(No13) | 2.0276e-07 prot_Q9Y2Q3 [extracellular] + pmet_HMR_1370 [cytosol] → S-(PGA2)-glutathione [cytosol] | several | - | GSTK1 | -
(No14) | 2.0276e-07 prot_P28161 [extracellular] + pmet_HMR_1370 [cytosol] → S-(PGA2)-glutathione [cytosol] | several | - | GSTM2 | -
(reversible) (No2) | 0.00021368 prot_Q96GP6 [extracellular] + pmet_HMR_1321_REV [cytosol] → H2O [cytosol] + prostaglandin A2 [cytosol] | several | - | SCARF2 | -
(No2) | 1.1431e-06 prot_P16152 [extracellular] + pmet_HMR_1327 [cytosol] → H+ [cytosol] + NADPH [cytosol] + prostaglandin E2 [cytosol] | several | - | CBR1 | -
(No3) | 1.1431e-06 prot_O75828 [extracellular] + pmet_HMR_1327 [cytosol] → H+ [cytosol] + NADPH [cytosol] + prostaglandin E2 [cytosol] | several | - | CBR3 | -
(arm) | prostaglandin H2 → pmet_HMR_1312 | cytosol | - | PTGES3 or PTGES2 or PTGES | -
(No1) | 5.5556e-06 prot_Q15185 [extracellular] + pmet_HMR_1312 [cytosol] → prostaglandin E2 [cytosol] | several | - | PTGES3 | -
(No2) | 5.5556e-06 prot_Q9H7Z7 [extracellular] + pmet_HMR_1312 [cytosol] → prostaglandin E2 [cytosol] | several | - | PTGES2 | -
(No3) | 5.5556e-06 prot_O14684 [extracellular] + pmet_HMR_1312 [cytosol] → prostaglandin E2 [cytosol] | several | - | PTGES | -
(No1) | prostaglandin H2 [cytosol] + 0.00010522 prot_P41222 [extracellular] → prostaglandin D2 [cytosol] | several | - | PTGDS | -
(No1) | 12(S)-HHT [cytosol] + malonic-dialdehyde [cytosol] + 4.6764e-06 prot_P24557 [extracellular] → prostaglandin H2 [cytosol] | several | - | TBXAS1 | -
(reversible) (No1) | prostaglandin H2 [cytosol] + 1.025e-05 prot_P24557 [extracellular] → 12(S)-HHT [cytosol] + malonic-dialdehyde [cytosol] | several | - | TBXAS1 | -
(No1) | 15-oxo-prostaglandin E2-glyceryl ester [cytosol] + H+ [cytosol] + NADPH [cytosol] + 5.5556e-06 prot_P15428 [extracellular] → NADP+ [cytosol] + prostaglandin-PGE2-glyceryl ester [cytosol] | several | - | HPGD | -
(reversible) (No1) | NADP+ [cytosol] + prostaglandin-PGE2-glyceryl ester [cytosol] + 5.5556e-06 prot_P15428 [extracellular] → 15-oxo-prostaglandin E2-glyceryl ester [cytosol] + H+ [cytosol] + NADPH [cytosol] | several | - | HPGD | -

Genes: PTGIS, PTGES3, PTGES2, PTGES, TBXAS1, RPP14, SCARF2, DHRS4, CBR1, CBR3, PTGDS, HPGD, GSTO2, GSTP1, MGST2, GSTT2, GSTZ1, GSTT2B, GSTM1, GSTM3, MGST3, GSTO1, GSTM4, GSTA4, GSTK1, GSTM2